One subsystem of pcyn (Chenmengpin/computational-biology), a genome-scale metabolic model of an organism or community that the file does not name: 10 reactions and 5 genes.

- ATP → cAMP + Diphosphate in the cytosol. adenylatecyclase (EC 4.6.1.1), encoded by PCYB_135190 or PCYB_012440.
- Allantoate + H2O ⇌ (-)-Ureidoglycolate + Urea in the cytosol. Allantoateamidinohydrolase,reversible (EC 3.5.3.4), encoded by PCYB_127460.
- 1,5-Diaminopentane + O2 → 5-Aminopentanoate + H+ + Ammonium in the cytosol. Cadaverineoxidase, no gene assigned.
- 5-Aminopentanoate + 2-Oxoglutarate ⇌ L-Glutamate + 5-Oxopentanoate in the cytosol. 5-aminopentanoate:2-oxoglutarateaminotransferase (EC 2.6.1.48), no gene assigned.
- 0.00463 N-(hexadecanoyl)-sphing-4-enine-1-phosphocholine [Golgi apparatus] + 1.4e-05 Triacylglycerol(18:0/18:1(9Z)/16:0)or1-palmitoyl-2-stearoyl-3-oleoyl-glycerol [cytosol] + 0.010863 phosphatidylcholine(plasmodium,C16:0,C18:0) [cytosol] + 0.010863 phosphatidylcholine(plasmodium,C16:0,C20:4) [cytosol] + 0.006549 phosphatidylethanolamine(plasmodium,C20:4,C20:4) [cytosol] + 0.0032 N-(octadecanoyl)-sphing-4-enine-1-phosphocholine [Golgi apparatus] + 0.003171 N-(tetracosanoyl)-sphing-4-enine-1-phosphocholine [Golgi apparatus] + 4e-05 1-hexadecanoyl-2,3-dioctadecanoyl-sn-glycerol [cytosol] + 1.4e-05 1,2-dioctadecanoyl-3-(9Z-octadecenoyl)-sn-glycerol [cytosol] + 3.2e-05 1-(9Z-octadecenoyl)-2,3-di-(9Z,12Z-octadecadienoyl)-sn-glycerol [cytosol] + 0.0001 pentaglutamylfolate(THF) [cytosol] + 0.209 L-Alanine [cytosol] + 0.194 L-Arginine [cytosol] + 0.287 L-Asparagine [cytosol] + 0.217 L-Aspartate [cytosol] + 32.369 ATP [cytosol] + 0.0001 CoenzymeA [cytosol] + 0.071 CTP [cytosol] + 0.073 L-Cysteine [cytosol] + 0.015 dATP [cytosol] + 0.011 dCTP [cytosol] + 0.011 dGTP [cytosol] + 0.015 dTTP [cytosol] + 0.0001 Flavinadeninedinucleotideoxidized [cytosol] + 0.0001 GDP-L-fucose [cytosol] + 0.0001 GDP-D-mannose [cytosol] + 0.13 L-Glutamine [cytosol] + 0.306 L-Glutamate [cytosol] + 0.262 Glycine [cytosol] + 0.0001 Reducedglutathione [cytosol] + 0.085 GTP [cytosol] + 32.369 H2O [cytosol] + 0.108 L-Histidine [cytosol] + 0.222 L-Isoleucine [cytosol] + 0.326 L-Leucine [cytosol] + 0.358 L-Lysine [cytosol] + 0.08 L-Methionine [cytosol] + 0.0001 Nicotinamideadeninedinucleotide [cytosol] + 0.0001 Nicotinamideadeninedinucleotidephosphate [cytosol] + 0.000572 phosphatidylinositol(plasmodium,C16:0,C16:0) [cytosol] + 0.000572 phosphatidylinositol(plasmodium,C16:0,C18:0) [cytosol] + 0.000572 phosphatidylinositol(plasmodium,C16:0,C18:1) [cytosol] + 0.000772 phosphatidylinositol(plasmodium,C18:0,C18:0) [cytosol] + 0.000772 phosphatidylinositol(plasmodium,C18:0,C18:1) [cytosol] + 0.001741 phosphatidylinositol(plasmodium,C18:1,C18:1) [cytosol] + 0.010863 phosphatidylcholine(plasmodium,C16:0,C16:0) [cytosol] + 0.010863 phosphatidylcholine(plasmodium,C16:0,C18:1) [cytosol] + 0.010863 phosphatidylcholine(plasmodium,C16:0,C18:2) [cytosol] + 0.017954 phosphatidylcholine(plasmodium,C18:1,C18:1) [cytosol] + 0.017954 phosphatidylcholine(plasmodium,C18:1,C18:2) [cytosol] + 0.015775 phosphatidylcholine(plasmodium,C18:2,C18:2) [cytosol] + 0.006724 phosphatidylethanolamine(plasmodium,C16:0,C16:0) [cytosol] + 0.006724 phosphatidylethanolamine(plasmodium,C16:0,C18:1) [cytosol] + 0.006724 phosphatidylethanolamine(plasmodium,C16:0,C18:2) [cytosol] + 0.007206 phosphatidylethanolamine(plasmodium,C18:1,C18:1) [cytosol] + 0.007206 phosphatidylethanolamine(plasmodium,C18:1,C18:2) [cytosol] + 0.008869 phosphatidylethanolamine(plasmodium,C18:2,C18:2) [cytosol] + 0.169 L-Phenylalanine [cytosol] + 0.0001 Protoheme [cytosol] + 0.143 L-Proline [cytosol] + 0.001543 phosphatidylserine(plasmodium,C18:0,C18:1) [cytosol] + 0.001543 phosphatidylserine(plasmodium,C18:0,C20:4) [cytosol] + 0.001231 phosphatidylserine(plasmodium,C18:1,C18:1) [cytosol] + 0.001231 phosphatidylserine(plasmodium,C18:1,C20:4) [cytosol] + 0.001451 phosphatidylserine(plasmodium,C20:4,C20:4) [cytosol] + 0.044 Putrescine [cytosol] + 0.0001 Pyridoxal5-phosphate [cytosol] + 0.32 L-Serine [cytosol] + 0.027 Spermidine [cytosol] + 0.0001 Thiaminediphosphate [cytosol] + 0.171 L-Threonine [cytosol] + 0.025 L-Tryptophan [cytosol] + 0.159 L-Tyrosine [cytosol] + 0.072 UTP [cytosol] + 0.208 L-Valine [cytosol] + 0.01 cardiolipin(plasmodium) [mitochondrion] + 0.0001 lipoate(proteinbound) [mitochondrion] + 0.0001 Ubiquinol-8 [mitochondrion] + 0.133 mannosyl,phosphoethanolaminyl,trimannosyl-glucosaminyl-acylphosphatidylinositol(plasmodium,C18:0,C18:1,C16:0) [endoplasmic reticulum] → 32.369 ADP [cytosol] + 32.369 H+ [cytosol] + 32.369 Phosphate [cytosol]. biomass, no gene assigned.
- Dihydroxyacetonephosphate → Methylglyoxal + Phosphate in the cytosol. methylglyoxalsynthase (EC 4.2.3.3), no gene assigned.
- Glyceraldehyde3-phosphate → Methylglyoxal + Phosphate in the cytosol. methyglyoxylatesynthase2(fromg3p), no gene assigned.
- Glyceraldehyde3-phosphate → Methylglyoxal + Phosphate in the chloroplast. methyglyoxylatesynthase2(fromg3p,apicoplast), no gene assigned.
- Dihydroxyacetonephosphate → Methylglyoxal + Phosphate in the chloroplast. methylglyoxalsynthase(apicoplast), no gene assigned.
- S-Adenosyl-L-methionine + N-Methyltyramine → S-Adenosyl-L-homocysteine + H+ + Hordenine in the chloroplast. N-Methyltyraminemethyltransferase(apicoplast), encoded by PCYB_134090 or PCYB_147430.

Genes: PCYB_135190, PCYB_012440, PCYB_127460, PCYB_134090, PCYB_147430

Subsystem: Miscellaneous